Abiotrophia defectiva ATCC 49176 (MrKort/sbml-glpk_converter), a genome-scale metabolic model of Abiotrophia defectiva ATCC 49176: subsystems with one or two reactions

Aminobenzoate degradation
- H2O + 4-nitrophenyl phosphate(2-) -> H+ + phosphate + 4-Hydroxynitrobenzene, p-Nitrophenol in the cytosol. 4-Nitrophenyl phosphate phosphohydrolase (EC 3.1.3.1, 3.1.3.2, 3.1.3.41), encoded by 592010.4.peg.380.

Methane metabolism
- D-arabino-6-Phospho-hex-3-ulose <-> D-Fructose 6-phosphate in the cytosol. 6-phospho-3-hexuloisomerase (EC 5.3.1.27), encoded by 592010.4.peg.1241 or 592010.4.peg.2337.

beta-Alanine metabolism
- H2O + NAD+ + 4-Aminobutanal -> 2 H+ + NADH + 4-Aminobutanoate in the cytosol. Aminobutyraldehyde dehydrogenase (EC 1.2.1.19), encoded by 592010.4.peg.2503.
- NADP+ + H2O + 4-Aminobutanal <-> 2 H+ + NADPH + 4-Aminobutanoate in the cytosol. 4-Aminobutyraldehyde:nad[c]+ oxidoreductase (EC 1.2.1.3), encoded by 592010.4.peg.2503.

Glutathione metabolism
- H2O + L-cysteinylglycine -> Glycine + L-cysteine in the cytosol. alanyl aminopeptidase (cys-gly) (EC 3.4.11.1), encoded by 592010.4.peg.618 or 592010.4.peg.2981 or 592010.4.peg.1612 or 592010.4.peg.1004.
- L-glutamate(1-) + L-cysteinylglycine -> H2O + Reduced glutathione in the cytosol. Gamma-glutamyltransferase (EC 2.3.2.2), no gene assigned.

Energy metabolism
- phosphate [cytosol] + ADP [cytosol] + 4 H+ [extracellular] -> 3 H+ [cytosol] + H2O [cytosol] + ATP [cytosol]. ATP synthase (four protons for one ATP) (EC 3.6.3.14), encoded by unknown gene and 592010.4.peg.876 and 592010.4.peg.877 and unknown genes and 592010.4.peg.878 and unknown gene and 592010.4.peg.876 and 592010.4.peg.879.

Biotin metabolism
- ATP + Holocarboxylase (biotin covalent bound to Lys residue of apoC) + Bicarbonate -> H+ + phosphate + Carboxybiotin-carboxyl-carrier protein + ADP in the cytosol. biotin-carboxyl-carrier-protein:carbon-dioxide ligase (ADP-forming), encoded by 592010.4.peg.2659 and 592010.4.peg.2562 and unknown gene and 592010.4.peg.2660.

Heme synthesis
- 2 H+ + O2 + Coproporphyrinogen III -> 2 H2O + 2 CO2 + Protoporphyrinogen IX in the cytosol. coproporphyrinogen oxidase (O2 required) (EC 1.3.3.3), encoded by 592010.4.peg.170.

N-glycan synthesis
- Isopentenyl diphosphate + Farnesyl diphosphate -> Diphosphate + trans,trans,cis-Geranylgeranyl diphosphate in the cytosol. farnesyltranstransferase (trans,trans,cis-geranylgeranyl diphosphate-generating) (EC 6.3.2.17), encoded by 592010.4.peg.259.

Lipopolysaccharide biosynthesis
- phosphate + Sucrose <-> D-Fructose + D-Glucose 1-phosphate in the cytosol. Glucosyltransferase IV, reversible (EC 2.4.1.-), encoded by 592010.4.peg.2826.
- H+ + NADPH + dTDP-4-dehydro-6-deoxy-L-mannose(2-) <-> NADP+ + dTDP-L-rhamnose in the cytosol. dTDP-4-dehydrorhamnose reductase, reversible (EC 1.1.1.133), encoded by 592010.4.peg.781.

tRNA Charging
- L-glutamate(1-) + ATP + tRNA (Glu) -> AMP + Diphosphate + L-Glutamyl-tRNA(Glu) in the cytosol. Glutamyl-tRNA synthetase (EC 6.1.1.17), encoded by 592010.4.peg.1326.

Stickland reaction
- 2 H+ + phosphate + NADH + glycine betaine -> H2O + NAD+ + Acetyl phosphate + trimethylamine in the cytosol. Betaine reductase (EC 1.21.4.4), no gene assigned.
- 2 H+ + phosphate + NADH + Glycine -> H2O + NAD+ + Acetyl phosphate + Ammonium in the cytosol. Glycine reductase (EC 1.21.4.2), no gene assigned.

Miscellaneous
- H2O + CO2 <-> H+ + Bicarbonate in the cytosol. carboxylic acid dissociation (EC 4.2.1.1), no gene assigned.

Naphthalene degradation
- Fumarate + 2-Methylnaphthalene -> Naphthyl-2-methyl-succinic acid in the cytosol. Spore photoproduct lyase (EC 4.1.99.-), encoded by 592010.4.peg.810.

Oxidative phosphorylation
- H2O + Diphosphate -> H+ + 2 phosphate in the cytosol. inorganic diphosphatase (EC 3.6.1.1), encoded by 592010.4.peg.783.

Biosynthesis of siderophore group nonribosomal peptides
- Isochorismate -> pyruvate + Salicylic acid, o-Hydroxybenzoic acid in the cytosol. Isochorismate pyruvate-lyase (salicylate-forming) (EC 4.1.99.-), encoded by 592010.4.peg.810.

Selenoamino acid metabolism
- H2O + ATP + Selenide -> phosphate + AMP + Selenophosphate in the cytosol. Selenophosphate synthase (EC 2.7.9.3), encoded by 592010.4.peg.2741.

ROS detoxification
- 2 H+ + 2 superoxide -> O2 + Hydrogen peroxide in the cytosol. superoxide dismutase (EC 1.15.1.1), encoded by 592010.4.peg.2445.
- Reduced thioredoxin + Hydrogen peroxide -> 2 H2O + Oxidized thioredoxin in the cytosol. hydrogen peroxide reductase (thioredoxin) (EC 1.11.1.7), encoded by 592010.4.peg.2750 or 592010.4.peg.1799 or 592010.4.peg.830.

Others
- H+ + L-tartrate -> CO2 + D-glycerate in the cytosol. (R,R)-tartrate carboxy-lyase (D-glycerate-forming), irreversible, encoded by 592010.4.peg.941 and 592010.4.peg.941.
- H2O + Oxidized thioredoxin + Peptide-L-methionine <-> Reduced thioredoxin + Peptide-L-methionine (R)-S-oxide in the cytosol. Peptide-methionine thioredoxin-disulfide S-oxidoreductase, encoded by 592010.4.peg.1657.

Sulfur metabolism
- H+ + NADPH + Oxidized thioredoxin <-> NADP+ + Reduced thioredoxin in the cytosol. Thioredoxin reductase (EC 1.8.1.9), encoded by 592010.4.peg.2751 or 592010.4.peg.1798.